Pathway: Carbon metabolism - Vibrio sp. MA40-2
KEGG pathway via01200
Organism: Vibrio sp. MA40-2
The steps and any description are KEGG's general ones. This genome's genes are matched to them by orthology.
Only part of this genome's gene assignments is listed here.
Class: Pathway map

[Pentose phosphate pathway, oxidative phase, glucose-6P => ribulose-5P (module M00006, partly present)]
1. beta-D-Glucose 6-phosphate => D-Glucono-1,5-lactone 6-phosphate. Reaction R02736 or R10907.
2. D-Glucono-1,5-lactone 6-phosphate => 6-Phospho-D-gluconate. Reaction R02035.
3. 6-Phospho-D-gluconate => D-Ribulose 5-phosphate. 6-Phospho-D-gluconate + NADP+ <=> D-Ribulose 5-phosphate + CO2 + NADPH + H+ (R01528, EC 1.1.1.44). Catalysed by 6-phosphogluconate dehydrogenase: gnd (ACLKML_01560). Alternatively: 6-Phospho-D-gluconate + NAD+ <=> D-Ribulose 5-phosphate + CO2 + NADH + H+ (R10221, EC 1.1.1.343). Catalysed by 6-phosphogluconate dehydrogenase: gnd.

[Further reactions]
Acetyl-CoA => Malonyl-CoA. ATP + Acetyl-CoA + HCO3- <=> ADP + Orthophosphate + Malonyl-CoA (R00742, EC 6.4.1.2). Catalysed by acetyl-CoA carboxylase, biotin carboxylase subunit: accC (ACLKML_12895); acetyl-CoA carboxylase carboxyl transferase subunit beta: accD (ACLKML_07795).
Succinate <=> Fumarate. Quinone + Succinate <=> Hydroquinone + Fumarate (R02164, EC 1.3.5.1). Catalysed by succinate dehydrogenase flavoprotein subunit: frdA (ACLKML_10840); succinate dehydrogenase subunit D: frdD (ACLKML_10855).
Phosphoenolpyruvate => Oxaloacetate. Orthophosphate + Oxaloacetate <=> H2O + Phosphoenolpyruvate + CO2 (R00345, EC 4.1.1.31). Catalysed by phosphoenolpyruvate carboxylase: ppc (ACLKML_13090).
Succinate <=> Succinyl-CoA. ATP + Succinate + CoA <=> ADP + Orthophosphate + Succinyl-CoA (R00405, EC 6.2.1.5). Catalysed by succinyl-CoA synthetase alpha subunit: sucD (ACLKML_15860); succinyl-CoA synthetase beta subunit: sucC (ACLKML_15855).
3-Phospho-D-glyceroyl phosphate <=> D-Glyceraldehyde 3-phosphate. D-Glyceraldehyde 3-phosphate + Orthophosphate + NAD+ <=> 3-Phospho-D-glyceroyl phosphate + NADH + H+ (R01061, EC 1.2.1.12). Catalysed by glyceraldehyde 3-phosphate dehydrogenase (phosphorylating): gap (ACLKML_07710).
D-Glyceraldehyde 3-phosphate <=> Glycerone phosphate (R01015, EC 5.3.1.1). Catalysed by triosephosphate isomerase (TIM): tpiA (ACLKML_12990).
D-Fructose 6-phosphate => D-Fructose 1,6-bisphosphate. ATP + D-Fructose 6-phosphate <=> ADP + D-Fructose 1,6-bisphosphate (R00756, EC 2.7.1.11). Catalysed by 6-phosphofructokinase 1: pfkA (ACLKML_12985).
Phosphoenolpyruvate => Pyruvate. ATP + Pyruvate <=> ADP + Phosphoenolpyruvate (R00200, EC 2.7.1.40). Catalysed by pyruvate kinase: pykF (ACLKML_13760).
Glycine => Ammonia. Glycine + Tetrahydrofolate + NAD+ <=> 5,10-Methylenetetrahydrofolate + Ammonia + CO2 + NADH + H+ (R01221, EC 1.4.1.27). Catalysed by glycine cleavage system T protein (aminomethyltransferase): gcvT (ACLKML_01850).
Acetyl phosphate <=> Acetyl-CoA. Acetyl-CoA + Orthophosphate <=> CoA + Acetyl phosphate (R00230, EC 2.3.1.8). Catalysed by phosphate acetyltransferase: pta (ACLKML_16260).
Acetate => Acetyl-CoA. ATP + Acetate + CoA <=> AMP + Diphosphate + Acetyl-CoA (R00235, EC 6.2.1.1). Catalysed by acetyl-CoA synthetase: acs (ACLKML_12910).
[Protein]-S8-aminomethyldihydrolipoyllysine + Tetrahydrofolate <=> Dihydrolipoylprotein + 5,10-Methylenetetrahydrofolate + Ammonia (R04125, EC 2.1.2.10). Catalysed by glycine cleavage system T protein (aminomethyltransferase): gcvT.
Citrate <=> Isocitrate (R01324, EC 4.2.1.3). Catalysed by aconitate hydratase 2 / 2-methylisocitrate dehydratase: acnB (ACLKML_14495).
L-Serine => O-Acetyl-L-serine. L-Serine + Acetyl-CoA <=> O-Acetyl-L-serine + CoA (R00586, EC 2.3.1.30). Catalysed by serine O-acetyltransferase: cysE (ACLKML_11050).
(Z)-But-2-ene-1,2,3-tricarboxylate <=> (2S,3R)-3-Hydroxybutane-1,2,3-tricarboxylate. (2S,3R)-3-Hydroxybutane-1,2,3-tricarboxylate <=> (Z)-But-2-ene-1,2,3-tricarboxylate + H2O (R04425, EC 4.2.1.99). Catalysed by aconitate hydratase 2 / 2-methylisocitrate dehydratase: acnB.
Pyruvate => Acetyl-CoA. Pyruvate + CoA + NAD+ <=> Acetyl-CoA + CO2 + NADH + H+ (R00209, EC 1.2.1.104). Catalysed by pyruvate dehydrogenase E1 component: aceE (ACLKML_14405).
2-Oxoglutarate => Succinyl-CoA. 2-Oxoglutarate + CoA + NAD+ <=> Succinyl-CoA + CO2 + NADH + H+ (R08549, EC 1.2.1.105). Catalysed by 2-oxoglutarate dehydrogenase E1 component: sucA (ACLKML_15845); 2-oxoglutarate dehydrogenase E2 component (dihydrolipoamide succinyltransferase): odhB (ACLKML_15850).
L-Serine => Ammonia + Pyruvate. L-Serine <=> Pyruvate + Ammonia (R00220, EC 4.3.1.19). Catalysed by threonine dehydratase: ilvA (ACLKML_12035).

[Other genes on the map]
prpB (ACLKML_18840): methylisocitrate lyase [K03417; EC 4.1.3.30]

[Modules complete in this genome]
Citrate cycle, second carbon oxidation, 2-oxoglutarate => oxaloacetate (M00011)
